Cardiolipin Biosynthesis CL(i-14:0/17:0/24:0/25:0) (SMP0691019)

Organism: Rattus norvegicus
Category: Metabolite Pathway / Metabolic
Propagated by homology from SMP0237482

Summary:
Cardiolipin (CL) is an important component of the inner mitochondrial membrane where it constitutes about 20% of the total lipid composition. It is essential for the optimal function of numerous enzymes that are involved in mitochondrial energy metabolism (Wikipedia). Cardiolipin biosynthesis occurs mainly in the mitochondria, but there also exists an alternative synthesis route for CDP-diacylglycerol that takes place in the endoplasmic reticulum. This second route may supplement this pathway. All membrane-localized enzymes are coloured dark green in the image. First, dihydroxyacetone phosphate (or glycerone phosphate) from glycolysis is used by the cytosolic enzyme glycerol-3-phosphate dehydrogenase [NAD(+)] to synthesize sn-glycerol 3-phosphate. Second, the mitochondrial outer membrane enzyme glycerol-3-phosphate acyltransferase esterifies an acyl-group to the sn-1 position of sn-glycerol 3-phosphate to form 1-acyl-sn-glycerol 3-phosphate (lysophosphatidic acid or LPA). Third, the enzyme 1-acyl-sn-glycerol-3-phosphate acyltransferase converts LPA into phosphatidic acid (PA or 1,2-diacyl-sn-glycerol 3-phosphate) by esterifying an acyl-group to the sn-2 position of the glycerol backbone. PA is then transferred to the inner mitochondrial membrane to continue cardiolipin synthesis. Fourth, magnesium-dependent phosphatidate cytidylyltransferase catalyzes the conversion of PA into CDP-diacylglycerol. Fifth, CDP-diacylglycerol--glycerol-3-phosphate 3-phosphatidyltransferase synthesizes phosphatidylglycerophosphate (PGP). Sixth, phosphatidylglycerophosphatase and protein-tyrosine phosphatase dephosphorylates PGP to form phosphatidylglycerol (PG). Last, cardiolipin synthase catalyzes the synthesis of cardiolipin by transferring a phosphatidyl group from a second CDP-diacylglycerol to PG. It requires a divalent metal cation cofactor.

References:
PMID 15057822, PMID 22673903, PMID 15489334, PMID 15632090